protocatechuate degradation I (meta-cleavage pathway) in Megasphaera sp. MJR8396C
Subsystem of 2775506928_genes (wtscott31/megasphaera-mjr8396c-gem), a genome-scale metabolic model of Megasphaera sp. MJR8396C. It holds 5 reactions and 7 genes.

1. oxaloacetate carboxy-lyase (pyruvate-forming), EC 1.1.1.38
   H+ + Oxaloacetate => CO2 + Pyruvate  (cytosol)
   Genes: 2776381754 or 2776382270 or 2776382307 or 2776382779 or 2776383029

2. D-4-Hydroxy-2-oxoglutarate glyoxylate-lyase, EC 4.1.1.112
   (2R)-2-hydroxy-4-oxopentanedioate <=> Pyruvate + Glyoxalate  (cytosol)
   Genes: 2776381754 or 2776382270 or 2776382307

3. 2-Hydroxyethylenedicarboxylate carboxy-lyase (pyruvate-forming), EC 4.1.1.112
   H+ + enol-Oxaloacetate => CO2 + Pyruvate  (cytosol)
   Genes: 2776381754 or 2776382270 or 2776382307

4. methyloxaloacetate carboxy-lyase (2-oxobutanoate-forming), EC 4.1.1.112
   H+ + Methyloxaloacetate => CO2 + 2-Oxobutyrate  (cytosol)
   Genes: 2776381754 or 2776382270 or 2776382307

5. 5-carboxymethyl-2-hydroxymuconic-semialdehyde:NAD+ oxidoreductase, EC 1.2.1.60
   H2O + NAD + 5-Carboxymethyl-2-hydroxymuconic semialdehyde <=> 2 H+ + NADH + 5-Carboxymethyl-2-hydroxymuconate  (cytosol)
   Genes: 2776383028 or 2776383276